Cardiolipin Biosynthesis CL(i-12:0/i-12:0/14:0/25:0) (SMP0375847)

Organism: Homo sapiens
Category: Metabolite Pathway / Metabolic

Reactions among these elements:
1. Dihydroxyacetone phosphate + NADH => Glycerol 3-phosphate + NAD; enzyme: Glycerol-3-phosphate dehydrogenase [NAD(+)], cytoplasmic (GPD1)
2. Isododecanoyl-CoA + Glycerol 3-phosphate => Coenzyme A + LysoPA(i-12:0/0:0); enzyme: Glycerol-3-phosphate acyltransferase (GPAM)
3. LysoPA(i-12:0/0:0) + Isododecanoyl-CoA => PA(i-12:0/i-12:0) + Coenzyme A; enzyme: 1-Acyl-sn-glycerol-3-phosphate acyltransferase epsilon (AGPAT5)
4. Cytidine triphosphate + PA(i-12:0/i-12:0) => Pyrophosphate + CDP-DG(i-12:0/i-12:0); enzyme: Phosphatidate cytidylyltransferase 2 (CDS2)
5. CDP-DG(i-12:0/i-12:0) + Glycerol 3-phosphate => PGP(i-12:0/i-12:0) + Cytidine monophosphate; enzyme: CDP-diacylglycerol--glycerol-3-phosphate 3-phosphatidyltransferase, mitochondrial (PGS1)

Proteins:
Glycerol-3-phosphate dehydrogenase [NAD(+)], cytoplasmic (GPD1, P21695); 1-Acyl-sn-glycerol-3-phosphate acyltransferase epsilon (AGPAT5, Q9NUQ2); Phosphatidate cytidylyltransferase 2 (CDS2, O95674); CDP-diacylglycerol--glycerol-3-phosphate 3-phosphatidyltransferase, mitochondrial (PGS1, Q32NB8); Phosphatidylglycerophosphatase and protein-tyrosine phosphatase 1 (PTPMT1, Q8WUK0); Cardiolipin synthase (CRLS1, Q9UJA2); Glycerol-3-phosphate acyltransferase

Genes in the diagram:
GPAM

Metabolites:
CDP-DG(i-12:0/i-12:0); Coenzyme A; Cytidine monophosphate; Cytidine triphosphate; Dihydroxyacetone phosphate; Glycerol 3-phosphate; Hydrogen Ion; Isododecanoyl-CoA; LysoPA(i-12:0/0:0); NAD; NADH; PA(i-12:0/i-12:0); PG(16:0/16:0); PGP(i-12:0/i-12:0); Phosphate; Pyrophosphate; Water

Summary:
Cardiolipin (CL) is an important component of the inner mitochondrial membrane where it constitutes about 20% of the total lipid composition. It is essential for the optimal function of numerous enzymes that are involved in mitochondrial energy metabolism (Wikipedia). Cardiolipin biosynthesis occurs mainly in the mitochondria, but there also exists an alternative synthesis route for CDP-diacylglycerol that takes place in the endoplasmic reticulum. This second route may supplement this pathway. All membrane-localized enzymes are coloured dark green in the image. First, dihydroxyacetone phosphate (or glycerone phosphate) from glycolysis is used by the cytosolic enzyme glycerol-3-phosphate dehydrogenase [NAD(+)] to synthesize sn-glycerol 3-phosphate. Second, the mitochondrial outer membrane enzyme glycerol-3-phosphate acyltransferase esterifies an acyl-group to the sn-1 position of sn-glycerol 3-phosphate to form 1-acyl-sn-glycerol 3-phosphate (lysophosphatidic acid or LPA). Third, the enzyme 1-acyl-sn-glycerol-3-phosphate acyltransferase converts LPA into phosphatidic acid (PA or 1,2-diacyl-sn-glycerol 3-phosphate) by esterifying an acyl-group to the sn-2 position of the glycerol backbone. PA is then transferred to the inner mitochondrial membrane to continue cardiolipin synthesis. Fourth, magnesium-dependent phosphatidate cytidylyltransferase catalyzes the conversion of PA into CDP-diacylglycerol. Fifth, CDP-diacylglycerol--glycerol-3-phosphate 3-phosphatidyltransferase synthesizes phosphatidylglycerophosphate (PGP). Sixth, phosphatidylglycerophosphatase and protein-tyrosine phosphatase dephosphorylates PGP to form phosphatidylglycerol (PG). Last, cardiolipin synthase catalyzes the synthesis of cardiolipin by transferring a phosphatidyl group from a second CDP-diacylglycerol to PG. It requires a divalent metal cation cofactor.

References:
PMID 16678169, PMID 21173190, PMID 22409430, PMID 18238778, PMID 16460752, PMID 24549054, PMID 7772607, PMID 14702039, PMID 17974005